Lipopolysaccharide biosynthesis in Klebsiella pneumoniae subsp pneumoniae DSM 30104
Subsystem of AGORA2 Klebsiella pneumoniae subsp pneumoniae DSM 30104, a genome-scale metabolic model of Klebsiella pneumoniae subsp pneumoniae DSM 30104, version 2.01. It holds 30 reactions and 31 genes.
Reactions are grouped by the subsystem they have in other AGORA2 strains.

reaction | equation | compartment | EC | gene rule | PMID
KDOPSr: 3-deoxy-D-manno-octulosonic-acid 8-phosphate synthease, reversible | D-Arabinose 5-phosphate + H2O + Phosphoenolpyruvate <=> 3-Deoxy-D-manno-octulosonate 8-phosphate + phosphate | cytoplasm | 2.5.1.55 | UUU_RS0120345 | -
KDOPP: 3-deoxy-manno-octulosonate-8-phosphatase | H2O + 3-Deoxy-D-manno-octulosonate 8-phosphate => 3-Deoxy-D-manno-2-octulosonate + phosphate | cytoplasm | 3.1.3.45 | WP_002918405.1 or UUU_RS0124345 | -
KDOCT2: 3-deoxy-manno-octulosonate cytidylyltransferase | CTP + 3-Deoxy-D-manno-2-octulosonate => CMP-3-deoxy-D-manno-octulosonate + Diphosphate | cytoplasm | 2.7.7.38 | UUU_RS0117045 or WP_002898180.1 or UUU_RS0115045 or WP_002889318.1 | -
CDOSKT: 3-deoxy-D-manno-octulosonic acid transferase | CMP-3-deoxy-D-manno-octulosonate + KDO-lipid IV(A) <=> CMP + H+ + KDO(2)-lipid IV(A) | cytoplasm | 2.4.99.13 | - | -
EDTXS1: Endotoxin Synthesis (lauroyl transferase) | Dodecanoyl-ACP (n-C12:0ACP) + KDO(2)-lipid IV(A) => acyl carrier protein + KDO(2)-lipid IV(A) with laurate | cytoplasm | 2.3.1.- | WP_025860851.1 or WP_002892400.1 or UUU_RS10750 or UUU_RS08775 or UUU_RS06235 or UUU_RS0117355 | -
EDTXS2: Endotoxin Synthesis (myristoyl transferase) | KDO(2)-lipid IV(A) with laurate + Myristoyl-ACP (n-C14:0ACP) => acyl carrier protein + KDO(2)-lipid (A) | cytoplasm | 2.3.1.- | WP_002911442.1 | -
HEPT1: heptosyltransferase I (LPS core synthesis) | ADP-L-glycero-D-manno-heptose + KDO(2)-lipid (A) => ADP + H+ + heptosyl-kdo2-lipidA | cytoplasm | 2.4.1.- | UUU_RS01860 | -
HEPT2: heptosyltransferase II (LPS core synthesis) | ADP-L-glycero-D-manno-heptose + heptosyl-kdo2-lipidA => ADP + H+ + heptosyl-heptosyl-kdo2-lipidA | cytoplasm | 2.4.1.- | UUU_RS01865 | -
HEPK1: LPS heptose kinase I (LPS core synthesis) | ATP + heptosyl-heptosyl-kdo2-lipidA => ADP + H+ + phospho-heptosyl-heptosyl-kdo2-lipidA | cytoplasm | 2.7.1.166 | - | -
HEPT3: heptosyltransferase III (LPS core synthesis) | ADP-L-glycero-D-manno-heptose + phospho-heptosyl-heptosyl-kdo2-lipidA => ADP + H+ + heptosyl-phospho-heptosyl-heptosyl-kdo2-lipidA | cytoplasm | 2.4.1.- | UUU_RS01835 | -
HEPK2: LPS heptose kinase II (LPS core synthesis) | ATP + heptosyl-phospho-heptosyl-heptosyl-kdo2-lipidA => ADP + H+ + phospho-heptosyl-phospho-heptosyl-heptosyl-kdo2-lipidA | cytoplasm | 2.7.1.167 | - | -
MOAT3C: 3-deoxy-D-manno-octulosonic acid transferase III (LPS core biosynthesis) | CMP-3-deoxy-D-manno-octulosonate + phospho-heptosyl-phospho-heptosyl-heptosyl-kdo2-lipidA => CMP + H+ + kdo-phospho-heptosyl-phospho-heptosyl-heptosyl-kdo2-lipidA | cytoplasm | 2.4.99.12 | UUU_RS01855 | -
RHAT1: rhamnosyltransferase I (LPS core biosynthesis) | dTDP-L-rhamnose + kdo-phospho-heptosyl-phospho-heptosyl-heptosyl-kdo2-lipidA => dTDP + H+ + inner core oligosaccharide lipid A (E coli) | cytoplasm | 2.4.1.- | - | -
GLCTR1: glucosyltransferase I (LPS core synthesis) | inner core oligosaccharide lipid A (E coli) + UDPglucose => glucosyl-inner core oligosaccharide lipid A + H+ + UDP | cytoplasm | 2.4.1.- | UUU_RS01830 | -
GALT1: galactosyltransferase I (LPS core synthesis) | glucosyl-inner core oligosaccharide lipid A + UDPglucose => galactosyl-glucosyl-inner core oligosaccharide lipid A + H+ + UDP | cytoplasm | 2.4.1.- | - | -
GLCTR2: glucosyltransferase II (LPS core synthesis) | galactosyl-glucosyl-inner core oligosaccharide lipid A + UDPglucose => glucosyl-galactosyl-glucosyl-inner core oligosaccharide lipid A + H+ + UDP | cytoplasm | 2.4.1.- | - | -
GLCTR3: glucosyltransferase III (LPS core synthesis) | glucosyl-galactosyl-glucosyl-inner core oligosaccharide lipid A + UDPglucose => glucosyl-glucosyl-galactosyl-glucosyl-inner core oligosaccharide lipid A + H+ + UDP | cytoplasm | 2.4.1.- | - | -
HEPT4: heptosyltransferase IV (LPS core synthesis) | ADP-L-glycero-D-manno-heptose + glucosyl-glucosyl-galactosyl-glucosyl-inner core oligosaccharide lipid A => ADP + core oligosaccharide lipid A + H+ | cytoplasm | 2.4.1.56 | - | -
MOAT: 3-deoxy-D-manno-octulosonic acid transferase | CMP-3-deoxy-D-manno-octulosonate + 2,3,23-Tetrakis(beta-hydroxymyristoyl)-D-glucosaminyl-1,6-beta-D-glucosamine 1,4-bisphosphate => CMP + H+ + KDO-lipid IV(A) | cytoplasm | 2.4.99.12 | - | -
S7PIr: sedoheptulose 7-phosphate isomerase (reversible) | Sedoheptulose 7-phosphate <=> D-Glycero-D-manno-heptose 7-phosphate | cytoplasm | 5.3.1.- | - | -
GMHEPK: D-glycero-D-manno-heptose 7-phosphate kinase | ATP + D-Glycero-D-manno-heptose 7-phosphate => ADP + D-Glycero-D-manno-heptose 1,7-bisphosphate + H+ | cytoplasm | 2.7.1.167, 2.7.7.70 | - | -
GMHEPPA: D-glycero-D-manno-heptose 1,7-bisphosphate phosphatase | D-Glycero-D-manno-heptose 1,7-bisphosphate + H2O => D-Glycero-D-manno-heptose 1-phosphate + phosphate | cytoplasm | 3.1.3.82, 3.1.3.83 | UUU_RS0115135 or WP_002911505.1 | -
GMHEPAT: D-glycero-D-manno-hepose 1-phosphate adenyltransferase | ATP + D-Glycero-D-manno-heptose 1-phosphate + H+ => ADP-D-glycero-D-manno-heptose + Diphosphate | cytoplasm | 2.7.1.167, 2.7.7.70 | - | -
AGMHE: ADP-D-glycero-D-manno-heptose epimerase | ADP-D-glycero-D-manno-heptose => ADP-L-glycero-D-manno-heptose | cytoplasm | 5.1.3.20 | UUU_RS01870 | -
TDPDRRr: dTDP-4-dehydrorhamnose reductase, reversible | dTDP-4-dehydro-6-deoxy-L-mannose(2-) + H+ + NADPH <=> dTDP-L-rhamnose + NADP+ | cytoplasm | 1.1.1.133 | - | -
UHGADA: UDP-3-O-acetylglucosamine deacetylase | H2O + UDP-3-O-(3-hydroxytetradecanoyl)-N-acetylglucosamine => Acetate + UDP-3-O-(3-hydroxytetradecanoyl)-D-glucosamine | cytoplasm | 3.5.1.108 | WP_025860643.1 or UUU_RS0114770 | -
U23GAAT: UDP-3-O-(3-hydroxymyristoyl)glucosamine acyltransferase | (R)-3-Hydroxytetradecanoyl-[acyl-carrier protein] + UDP-3-O-(3-hydroxytetradecanoyl)-D-glucosamine => acyl carrier protein + H+ + UDP-2,3-bis(3-hydroxytetradecanoyl)glucosamine | cytoplasm | 2.3.1.191 | UUU_RS11510 | -
LPADSS: Lipid A disaccaride synthase | 2,3-Bis(3-hydroxytetradecanoyl)-beta-D-glucosaminyl 1-phosphate + UDP-2,3-bis(3-hydroxytetradecanoyl)glucosamine => H+ + Lipid A Disaccharide + UDP | cytoplasm | 2.4.1.182 | WP_002889374.1 or UUU_RS11505 | -
TDSK: Tetraacyldisaccharide 4kinase | ATP + Lipid A Disaccharide => ADP + H+ + 2,3,23-Tetrakis(beta-hydroxymyristoyl)-D-glucosaminyl-1,6-beta-D-glucosamine 1,4-bisphosphate | cytoplasm | 2.7.1.130 | UUU_RS09430 or WP_004147813.1 | -
USHD: UDP-sugar hydrolase | H2O + UDP-2,3-bis(3-hydroxytetradecanoyl)glucosamine => 2 H+ + 2,3-Bis(3-hydroxytetradecanoyl)-beta-D-glucosaminyl 1-phosphate + UMP | cytoplasm | 3.6.1.45 | UUU_RS0115935 or WP_032443799.1 | -